phytosterol biosynthesis (plants) in an organism or community that the file does not name
Subsystem of C_beijerinckii_791 (DriesClose/Validation-PaRMMoSaHN), a genome-scale metabolic model of an organism or community that the file does not name. It holds 3 reactions and 2 genes.

1. S-Adenosyl-L-methionine:zymosterol C-methyltransferase (rxn03063_c0), EC 2.1.1.41
   S-Adenosyl-L-methionine + Zymosterol → H+ + S-Adenosyl-homocysteine + Fecosterol  (cytosol)
   Genes: HFBJIN_20955 or HFBJIN_25540
   KEGG R04427; MetaNetX MNXR104270

2. S-adenosyl-L-methionine:24-methylenelophenol C-methyltransferase (rxn04028_c0), EC 2.1.1.143
   S-Adenosyl-L-methionine + 24-Methylene lophenol → H+ + S-Adenosyl-homocysteine + 24-Ethylidene lophenol  (cytosol)
   Genes: HFBJIN_20955
   KEGG R05776; MetaNetX MNXR109828

3. rxn07312 (rxn07312_c0), EC 2.1.1.41
   S-Adenosyl-L-methionine + Cycloartenol → H+ + S-Adenosyl-homocysteine + 24-Methylenecycloartanol  (cytosol)
   Genes: HFBJIN_20955 or HFBJIN_25540
   KEGG R07481; MetaNetX MNXR96958

Genes: HFBJIN_20955, HFBJIN_25540